Pathway: Biosynthesis of secondary metabolites - Providencia alcalifaciens (part 3 of 3)
KEGG pathway pala01110
Organism: Providencia alcalifaciens (Prokaryotes > Bacteria > Enterobacteria > Providencia)
Derived from the reference map by orthology, which does not show that the pathway is active here.

Further reactions:
  Phosphatidate <=> CDP-diacylglycerol. CTP + Phosphatidate <=> Diphosphate + CDP-diacylglycerol (R01799, EC 2.7.7.41). Catalysed by phosphatidate cytidylyltransferase: CO695_05100, CO695_08725.
  Phosphatidate <=> 1-Acyl-sn-glycerol 3-phosphate. Phosphatidate + CoA <=> 1-Acyl-sn-glycerol 3-phosphate + Acyl-CoA (R02241, EC 2.3.1.51). Catalysed by 1-acyl-sn-glycerol-3-phosphate acyltransferase: CO695_08090.
  1,2-Diacyl-sn-glycerol <=> Phosphatidate. ATP + 1,2-Diacyl-sn-glycerol <=> ADP + Phosphatidate (R02240, EC 2.7.1.107). Catalysed by diacylglycerol kinase (ATP): CO695_02685.
  ADP <=> ATP. ATP + NDP <=> ADP + Nucleoside triphosphate (R00331, EC 2.7.4.6). Catalysed by nucleoside-diphosphate kinase: CO695_11225.
  L-Glutamate 5-semialdehyde <=> L-Glutamyl 5-phosphate. L-Glutamate 5-semialdehyde + Orthophosphate + NADP+ <=> L-Glutamyl 5-phosphate + NADPH + H+ (R03313, EC 1.2.1.41). Catalysed by glutamate-5-semialdehyde dehydrogenase: proA (CO695_00315).
  N-Acetyl-L-glutamate 5-semialdehyde <=> N-Acetyl-L-glutamate 5-phosphate. N-Acetyl-L-glutamate 5-semialdehyde + Orthophosphate + NADP+ <=> N-Acetyl-L-glutamate 5-phosphate + NADPH + H+ (R03443, EC 1.2.1.38). Catalysed by N-acetyl-gamma-glutamyl-phosphate reductase: CO695_05260.
  L-Ornithine <=> Putrescine. L-Ornithine <=> Putrescine + CO2 (R00670, EC 4.1.1.17). Catalysed by ornithine decarboxylase: CO695_02210.
  sn-Glycerol 3-phosphate <=> Glycerone phosphate. sn-Glycerol 3-phosphate + NAD+ <=> Glycerone phosphate + NADH + H+ (R00842, EC 1.1.1.94). Catalysed by glycerol-3-phosphate dehydrogenase (NAD(P)+): CO695_04975.
  sn-Glycerol 3-phosphate <=> Glycerone phosphate. sn-Glycerol 3-phosphate + NADP+ <=> Glycerone phosphate + NADPH + H+ (R00844, EC 1.1.1.94). Catalysed by glycerol-3-phosphate dehydrogenase (NAD(P)+): CO695_04975.
  sn-Glycerol 3-phosphate <=> Glycerone phosphate. sn-Glycerol 3-phosphate + FAD <=> Glycerone phosphate + FADH2 (R00848, EC 1.1.5.3). Catalysed by glycerol-3-phosphate dehydrogenase: CO695_03685, CO695_09415; glycerol-3-phosphate dehydrogenase subunit B: CO695_07220; glycerol-3-phosphate dehydrogenase subunit C: glpC (CO695_07225).
  sn-Glycerol 3-phosphate <=> 1-Acyl-sn-glycerol 3-phosphate. sn-Glycerol 3-phosphate + Acyl-CoA <=> 1-Acyl-sn-glycerol 3-phosphate + CoA (R00851, EC 2.3.1.15). Catalysed by glycerol-3-phosphate O-acyltransferase: CO695_02690.
  sn-Glycerol 3-phosphate <=> 1-Acyl-sn-glycerol 3-phosphate. Acyl phosphate + sn-Glycerol 3-phosphate <=> 1-Acyl-sn-glycerol 3-phosphate + Orthophosphate (R12241, EC 2.3.1.275). Catalysed by acyl phosphate:glycerol-3-phosphate acyltransferase: CO695_08000.
  D-Ribulose 5-phosphate <=> D-Xylulose 5-phosphate (R01529, EC 5.1.3.1). Catalysed by ribulose-phosphate 3-epimerase: CO695_04345.
  2-Polyprenyl-6-methoxyphenol <=> 2-Polyprenyl-6-methoxy-1,4-benzoquinone. 2-Polyprenyl-6-methoxyphenol + Oxygen <=> 2-Polyprenyl-6-methoxy-1,4-benzoquinone + H2O (R08773, EC 1.14.13.-). Catalysed by 2-octaprenyl-6-methoxyphenol hydroxylase: CO695_10180.
  2-Polyprenyl-6-methoxy-1,4-benzoquinone <=> 2-Polyprenyl-3-methyl-6-methoxy-1,4-benzoquinone. 2-Polyprenyl-6-methoxy-1,4-benzoquinone + S-Adenosyl-L-methionine <=> 2-Polyprenyl-3-methyl-6-methoxy-1,4-benzoquinone + S-Adenosyl-L-homocysteine (R08774). Catalysed by demethylmenaquinone methyltransferase / 2-methoxy-6-polyprenyl-1,4-benzoquinol methylase: CO695_02045.
  2-Polyprenyl-3-methyl-6-methoxy-1,4-benzoquinone <=> 2-Polyprenyl-3-methyl-5-hydroxy-6-methoxy-1,4-benzoquinone. 2-Polyprenyl-3-methyl-6-methoxy-1,4-benzoquinone + Reduced acceptor + Oxygen <=> 2-Polyprenyl-3-methyl-5-hydroxy-6-methoxy-1,4-benzoquinone + Acceptor + H2O (R08775, EC 1.14.13.-). Catalysed by 3-demethoxyubiquinol 3-hydroxylase: ubiF.
  D-Fructose 6-phosphate <=> D-Fructose 1,6-bisphosphate. ATP + D-Fructose 6-phosphate <=> ADP + D-Fructose 1,6-bisphosphate (R00756, EC 2.7.1.11). Catalysed by 6-phosphofructokinase 1: pfkA (CO695_05105).
  D-Fructose 1,6-bisphosphate <=> Glycerone phosphate + D-Glyceraldehyde 3-phosphate (R01068, EC 4.1.2.13). Catalysed by fructose-bisphosphate aldolase, class II: CO695_01080.
  D-Glyceraldehyde 3-phosphate <=> Glycerone phosphate (R01015, EC 5.3.1.1). Catalysed by triosephosphate isomerase (TIM): CO695_05120.
  D-Glyceraldehyde 3-phosphate <=> 3-Phospho-D-glyceroyl phosphate. D-Glyceraldehyde 3-phosphate + Orthophosphate + NAD+ <=> 3-Phospho-D-glyceroyl phosphate + NADH + H+ (R01061, EC 1.2.1.12). Catalysed by glyceraldehyde 3-phosphate dehydrogenase (phosphorylating): CO695_14060.
  D-Glyceraldehyde 3-phosphate + D-Fructose 6-phosphate <=> D-Erythrose 4-phosphate + D-Xylulose 5-phosphate. D-Fructose 6-phosphate + D-Glyceraldehyde 3-phosphate <=> D-Erythrose 4-phosphate + D-Xylulose 5-phosphate (R01067, EC 2.2.1.1). Catalysed by transketolase: tkt (CO695_01095).
  D-Glyceraldehyde 3-phosphate + Sedoheptulose 7-phosphate <=> D-Xylulose 5-phosphate + D-Ribose 5-phosphate. Sedoheptulose 7-phosphate + D-Glyceraldehyde 3-phosphate <=> D-Ribose 5-phosphate + D-Xylulose 5-phosphate (R01641, EC 2.2.1.1). Catalysed by transketolase: tkt.
  D-Ribose 5-phosphate <=> 5-Phospho-alpha-D-ribose 1-diphosphate. ATP + D-Ribose 5-phosphate <=> AMP + 5-Phospho-alpha-D-ribose 1-diphosphate (R01049, EC 2.7.6.1). Catalysed by ribose-phosphate pyrophosphokinase: CO695_15435.
  D-Ribose 5-phosphate <=> D-Ribulose 5-phosphate (R01056, EC 5.3.1.6). Catalysed by ribose 5-phosphate isomerase A: CO695_10145.
  D-Glyceraldehyde 3-phosphate + Sedoheptulose 7-phosphate <=> D-Erythrose 4-phosphate + D-Fructose 6-phosphate. Sedoheptulose 7-phosphate + D-Glyceraldehyde 3-phosphate <=> D-Erythrose 4-phosphate + D-Fructose 6-phosphate (R08575, EC 2.2.1.2). Catalysed by transaldolase: tal (CO695_01625).
  D-Fructose 6-phosphate <=> D-Fructose 1,6-bisphosphate. D-Fructose 1,6-bisphosphate + H2O <=> D-Fructose 6-phosphate + Orthophosphate (R00762, EC 3.1.3.11). Catalysed by fructose-1,6-bisphosphatase II: glpX (CO695_16345); fructose-1,6-bisphosphatase I: CO695_06160.
  2-Oxoadipate <=> Glutaryl-CoA. 2-Oxoadipate + CoA + NAD+ <=> Glutaryl-CoA + CO2 + NADH + H+ (R01933, EC 1.2.1.-). Catalysed by dihydrolipoyl dehydrogenase: lpdA; 2-oxoglutarate dehydrogenase E2 component (dihydrolipoamide succinyltransferase): CO695_18500.
  Indole <=> L-Tryptophan. L-Serine + Indole <=> L-Tryptophan + H2O (R00674, EC 4.2.1.20). Catalysed by tryptophan synthase alpha chain: CO695_14245; tryptophan synthase beta chain: trpB.
  meso-2,6-Diaminoheptanedioate <=> L-2-Amino-6-oxoheptanedioate. meso-2,6-Diaminoheptanedioate + NADP+ + H2O <=> L-2-Amino-6-oxoheptanedioate + Ammonia + NADPH + H+ (R02755, EC 1.4.1.16). Catalysed by diaminopimelate dehydrogenase: CO695_09150.
  L-Arginine <=> Agmatine. L-Arginine <=> Agmatine + CO2 (R00566, EC 4.1.1.19). Catalysed by arginine decarboxylase: CO695_03065; arginine decarboxylase: CO695_09855.
  Agmatine <=> Putrescine. Agmatine + H2O <=> Putrescine + Urea (R01157, EC 3.5.3.11). Catalysed by agmatinase: speB (CO695_09860).
  Propanoyl-CoA <=> (S)-Methylmalonyl-CoA. ATP + Propanoyl-CoA + HCO3- <=> ADP + Orthophosphate + (S)-Methylmalonyl-CoA (R01859, EC 6.4.1.3). Catalysed by acetyl-CoA/propionyl-CoA/long-chain acyl-CoA carboxylase, biotin carboxylase, biotin carboxyl carrier protein: CO695_12255.
  Prephenate <=> 3-(4-Hydroxyphenyl)pyruvate. Prephenate + NAD+ <=> 3-(4-Hydroxyphenyl)pyruvate + CO2 + NADH + H+ (R01728, EC 1.3.1.12). Catalysed by chorismate mutase / prephenate dehydrogenase: tyrA.
  Isocitrate <=> Oxalosuccinate. Isocitrate + NADP+ <=> Oxalosuccinate + NADPH + H+ (R01899, EC 1.1.1.42). Catalysed by isocitrate dehydrogenase: CO695_12790.
  Oxalosuccinate <=> 2-Oxoglutarate. Oxalosuccinate <=> 2-Oxoglutarate + CO2 (R00268, EC 1.1.1.42). Catalysed by isocitrate dehydrogenase: CO695_12790.
  (S)-Malate <=> Oxaloacetate. (S)-Malate + Quinone <=> Oxaloacetate + Hydroquinone (R00361, EC 1.1.5.4). Catalysed by malate dehydrogenase (quinone): mqo (CO695_06090).
  (S)-Malate <=> Fumarate. (S)-Malate <=> Fumarate + H2O (R01082, EC 4.2.1.2). Catalysed by fumarate hydratase, class I: CO695_06780; fumarate hydratase, class II: fumC (CO695_06605), fumC (CO695_14455).
  D-Glucose 1-phosphate <=> alpha-D-Glucose 6-phosphate (R00959, EC 5.4.2.2). Catalysed by phosphoglucomutase: CO695_17430.
  alpha-D-Glucose 6-phosphate <=> beta-D-Glucose 6-phosphate (R02739, EC 5.1.3.15, 5.3.1.9). Catalysed by glucose-6-phosphate 1-epimerase: CO695_14055; glucose-6-phosphate isomerase: CO695_02705.
  beta-D-Glucose 6-phosphate <=> D-Glucono-1,5-lactone 6-phosphate. beta-D-Glucose 6-phosphate + NADP+ <=> D-Glucono-1,5-lactone 6-phosphate + NADPH + H+ (R02736, EC 1.1.1.363, 1.1.1.49). Catalysed by glucose-6-phosphate 1-dehydrogenase: zwf (CO695_15140), zwf (CO695_15460).
  D-Glucono-1,5-lactone 6-phosphate <=> 6-Phospho-D-gluconate. D-Glucono-1,5-lactone 6-phosphate + H2O <=> 6-Phospho-D-gluconate (R02035, EC 3.1.1.31). Catalysed by 6-phosphogluconolactonase: CO695_18315.
  6-Phospho-D-gluconate <=> D-Ribulose 5-phosphate. 6-Phospho-D-gluconate + NADP+ <=> D-Ribulose 5-phosphate + CO2 + NADPH + H+ (R01528, EC 1.1.1.44). Catalysed by 6-phosphogluconate dehydrogenase: gnd (CO695_15465), CO695_18030.
  6-Phospho-D-gluconate <=> D-Ribulose 5-phosphate. 6-Phospho-D-gluconate + NAD+ <=> D-Ribulose 5-phosphate + CO2 + NADH + H+ (R10221, EC 1.1.1.343). Catalysed by 6-phosphogluconate dehydrogenase: gnd, CO695_18030.
  beta-D-Glucose 6-phosphate <=> D-Glucono-1,5-lactone 6-phosphate. beta-D-Glucose 6-phosphate + NAD+ <=> D-Glucono-1,5-lactone 6-phosphate + NADH + H+ (R10907, EC 1.1.1.363). Catalysed by glucose-6-phosphate 1-dehydrogenase: zwf.
  alpha-D-Glucose 6-phosphate <=> beta-D-Fructose 6-phosphate (R02740, EC 5.3.1.9). Catalysed by glucose-6-phosphate isomerase: CO695_02705.
  alpha-D-Glucose 6-phosphate <=> D-Fructose 6-phosphate (R13199, EC 5.3.1.9). Catalysed by glucose-6-phosphate isomerase: CO695_02705.
  D-Glucose 1-phosphate <=> D-Glucose 6-phosphate (R08639, EC 5.4.2.2). Catalysed by phosphoglucomutase: CO695_17430.
  D-Gluconic acid <=> 6-Phospho-D-gluconate. ATP + D-Gluconic acid <=> ADP + 6-Phospho-D-gluconate (R01737, EC 2.7.1.12). Catalysed by gluconokinase: CO695_02590.
  D-Glucose 6-phosphate <=> D-Fructose 6-phosphate (R00771, EC 5.3.1.9). Catalysed by glucose-6-phosphate isomerase: CO695_02705.
  1D-myo-Inositol 3-phosphate <=> myo-Inositol. 1D-myo-Inositol 3-phosphate + H2O <=> myo-Inositol + Orthophosphate (R01187, EC 3.1.3.25). Catalysed by myo-inositol-1(or 4)-monophosphatase: CO695_11155.
  Starch <=> D-Glucose 1-phosphate. Starch + Orthophosphate <=> Amylose + D-Glucose 1-phosphate (R02111, EC 2.4.1.1). Catalysed by glycogen phosphorylase: CO695_06670.
  L-Homoserine <=> O-Succinyl-L-homoserine. Succinyl-CoA + L-Homoserine <=> CoA + O-Succinyl-L-homoserine (R01777, EC 2.3.1.46). Catalysed by homoserine O-succinyltransferase/O-acetyltransferase: CO695_02780.
  O-Succinyl-L-homoserine <=> Succinate + L-Cystathionine. O-Succinyl-L-homoserine + L-Cysteine <=> L-Cystathionine + Succinate (R03260, EC 2.5.1.48). Catalysed by cystathionine gamma-synthase: CO695_05220.
  Succinate <=> Succinyl-CoA. ATP + Succinate + CoA <=> ADP + Orthophosphate + Succinyl-CoA (R00405, EC 6.2.1.5). Catalysed by succinyl-CoA synthetase alpha subunit: CO695_18490; succinyl-CoA synthetase beta subunit: CO695_18495.
  Succinate <=> Fumarate. Quinone + Succinate <=> Hydroquinone + Fumarate (R02164, EC 1.3.5.1). Catalysed by succinate dehydrogenase flavoprotein subunit: CO695_18515; succinate dehydrogenase iron-sulfur subunit: sdhB (CO695_18510); succinate dehydrogenase cytochrome b subunit: CO695_18525; succinate dehydrogenase membrane anchor subunit: sdhD (CO695_18520); succinate dehydrogenase flavoprotein subunit: CO695_07195; succinate dehydrogenase iron-sulfur subunit: CO695_07190; succinate dehydrogenase subunit C: CO695_07185; succinate dehydrogenase subunit D: CO695_07180.
  L-Threonine <=> Glycine. L-Threonine <=> Glycine + Acetaldehyde (R00751, EC 4.1.2.48). Catalysed by threonine aldolase: CO695_07420, CO695_14590.
  L-Threonine <=> 2-Oxobutanoate. L-Threonine <=> 2-Oxobutanoate + Ammonia (R00996, EC 4.3.1.19). Catalysed by threonine dehydratase: ilvA.
  Fe-coproporphyrin III <=> Coproporphyrin III. Fe-coproporphyrin III + 2 H+ <=> Coproporphyrin III + Fe2+ (R11329, EC 4.99.1.9). Catalysed by protoporphyrin/coproporphyrin ferrochelatase: CO695_09390.
  Aminofructose 6-phosphate <=> Iminoerythrose 4-phosphate. Aminofructose 6-phosphate + D-Ribose 5-phosphate <=> Iminoerythrose 4-phosphate + Sedoheptulose 7-phosphate (R06590, EC 2.2.1.1). Catalysed by transketolase: tkt.
  AMP <=> ADP. ATP + AMP <=> 2 ADP (R00127, EC 2.7.4.3). Catalysed by adenylate kinase: CO695_09385.
  IMP <=> 1-(5'-Phosphoribosyl)-5-formamido-4-imidazolecarboxamide. IMP + H2O <=> 1-(5'-Phosphoribosyl)-5-formamido-4-imidazolecarboxamide (R01127, EC 3.5.4.10). Catalysed by phosphoribosylaminoimidazolecarboxamide formyltransferase / IMP cyclohydrolase: purH (CO695_02805).
  IMP <=> Xanthosine 5'-phosphate. IMP + NAD+ + H2O <=> Xanthosine 5'-phosphate + NADH + H+ (R01130, EC 1.1.1.205). Catalysed by IMP dehydrogenase: CO695_13575.
  Xanthosine 5'-phosphate <=> Xanthine. Xanthosine 5'-phosphate + Diphosphate <=> Xanthine + 5-Phospho-alpha-D-ribose 1-diphosphate (R02142, EC 2.4.2.22, 2.4.2.8). Catalysed by hypoxanthine phosphoribosyltransferase: hpt (CO695_09190); xanthine phosphoribosyltransferase: CO695_00335.
  Xanthosine 5'-phosphate <=> Xanthosine. Xanthosine 5'-phosphate + H2O <=> Xanthosine + Orthophosphate (R02719, EC 3.1.3.5). Catalysed by 5'-nucleotidase: CO695_12670; 5'/3'-nucleotidase: CO695_08955; 5'-nucleotidase / UDP-sugar diphosphatase: ushA (CO695_09445).
  Xanthosine <=> Xanthine. Xanthosine + Orthophosphate <=> Xanthine + alpha-D-Ribose 1-phosphate (R02297, EC 2.4.2.1). Catalysed by purine-nucleoside phosphorylase: CO695_04800; purine-nucleoside phosphorylase: deoD (CO695_01790).
  L-Asparagine <=> L-Aspartate. ATP + L-Aspartate + Ammonia <=> AMP + Diphosphate + L-Asparagine (R00483, EC 6.3.1.1). Catalysed by aspartate--ammonia ligase: CO695_04480.
  L-Asparagine <=> L-Aspartate. L-Asparagine + H2O <=> L-Aspartate + Ammonia (R00485, EC 3.5.1.1). Catalysed by L-asparaginase: CO695_14080, CO695_17480; L-asparaginase / beta-aspartyl-peptidase: CO695_10425.
  Sulfate <=> Adenylyl sulfate. ATP + Sulfate <=> Diphosphate + Adenylyl sulfate (R00529, EC 2.7.7.4). Catalysed by sulfate adenylyltransferase subunit 1: CO695_08925; sulfate adenylyltransferase subunit 2: CO695_08920.
  N-Acetylornithine <=> L-Ornithine. N-Acetylornithine + H2O <=> Acetate + L-Ornithine (R00669, EC 3.5.1.16). Catalysed by acetylornithine deacetylase: CO695_05255.
  Ethanol <=> Acetaldehyde. Ethanol + NAD+ <=> Acetaldehyde + NADH + H+ (R00754, EC 1.1.1.1). Catalysed by acetaldehyde dehydrogenase / alcohol dehydrogenase: CO695_14160.
  5-Phosphoribosylamine <=> 5-Phospho-alpha-D-ribose 1-diphosphate. 5-Phosphoribosylamine + Diphosphate + L-Glutamate <=> L-Glutamine + 5-Phospho-alpha-D-ribose 1-diphosphate + H2O (R01072, EC 2.4.2.14). Catalysed by amidophosphoribosyltransferase: CO695_11690.
  L-Leucine <=> 4-Methyl-2-oxopentanoate. L-Leucine + 2-Oxoglutarate <=> 4-Methyl-2-oxopentanoate + L-Glutamate (R01090, EC 2.6.1.42). Catalysed by branched-chain amino acid aminotransferase: CO695_05665.
  Butanoyl-CoA <=> Crotonoyl-CoA. Butanoyl-CoA + NAD+ <=> Crotonoyl-CoA + NADH + H+ (R01171, EC 1.3.1.44). Catalysed by enoyl-[acyl-carrier protein] reductase / trans-2-enoyl-CoA reductase (NAD+): CO695_16265.
  alpha-D-Glucose <=> beta-D-Glucose (R01602, EC 5.1.3.3). Catalysed by aldose 1-epimerase: CO695_10295.
  beta-D-Glucose <=> beta-D-Glucose 6-phosphate. Polyphosphate + beta-D-Glucose <=> Polyphosphate + beta-D-Glucose 6-phosphate (R02187, EC 2.7.1.63). Catalysed by polyphosphate glucokinase: CO695_15470.
  Apo-[acyl-carrier protein] <=> Acyl-carrier protein. CoA + Apo-[acyl-carrier protein] <=> Adenosine 3',5'-bisphosphate + Acyl-carrier protein (R01625, EC 2.7.8.7). Catalysed by holo-[acyl-carrier protein] synthase: acpS (CO695_11045).
  (S)-3-Hydroxybutanoyl-CoA <=> Acetoacetyl-CoA. (S)-3-Hydroxybutanoyl-CoA + NAD+ <=> Acetoacetyl-CoA + NADH + H+ (R01975, EC 1.1.1.35). Catalysed by 3-hydroxyacyl-CoA dehydrogenase / enoyl-CoA hydratase / 3-hydroxybutyryl-CoA epimerase: CO695_11510; 3-hydroxyacyl-CoA dehydrogenase / enoyl-CoA hydratase / 3-hydroxybutyryl-CoA epimerase / enoyl-CoA isomerase: CO695_01990.
  alpha-D-Glucose <=> alpha-D-Glucose 6-phosphate. Polyphosphate + alpha-D-Glucose <=> Polyphosphate + alpha-D-Glucose 6-phosphate (R02189, EC 2.7.1.63). Catalysed by polyphosphate glucokinase: CO695_15470.
  N-Acetylornithine <=> N-Acetyl-L-glutamate 5-semialdehyde. N-Acetylornithine + 2-Oxoglutarate <=> N-Acetyl-L-glutamate 5-semialdehyde + L-Glutamate (R02283, EC 2.6.1.11). Catalysed by acetylornithine/N-succinyldiaminopimelate aminotransferase: CO695_03125.
  (S)-3-Hydroxybutanoyl-CoA <=> Crotonoyl-CoA. (S)-3-Hydroxybutanoyl-CoA <=> Crotonoyl-CoA + H2O (R03026, EC 4.2.1.17). Catalysed by enoyl-CoA hydratase: CO695_03790; 3-hydroxyacyl-CoA dehydrogenase / enoyl-CoA hydratase / 3-hydroxybutyryl-CoA epimerase: CO695_11510; 3-hydroxyacyl-CoA dehydrogenase / enoyl-CoA hydratase / 3-hydroxybutyryl-CoA epimerase / enoyl-CoA isomerase: CO695_01990.
  5-Phosphoribosylamine <=> 5'-Phosphoribosylglycinamide. ATP + 5-Phosphoribosylamine + Glycine <=> ADP + Orthophosphate + 5'-Phosphoribosylglycinamide (R04144, EC 6.3.4.13). Catalysed by phosphoribosylamine---glycine ligase: CO695_02810.
  5'-Phosphoribosylglycinamide <=> 5'-Phosphoribosyl-N-formylglycinamide. 10-Formyltetrahydrofolate + 5'-Phosphoribosylglycinamide <=> Tetrahydrofolate + 5'-Phosphoribosyl-N-formylglycinamide (R04325, EC 2.1.2.2). Catalysed by phosphoribosylglycinamide formyltransferase 1: CO695_13400.
  5'-Phosphoribosyl-N-formylglycinamide <=> 2-(Formamido)-N1-(5'-phosphoribosyl)acetamidine. ATP + 5'-Phosphoribosyl-N-formylglycinamide + L-Glutamine + H2O <=> ADP + Orthophosphate + 2-(Formamido)-N1-(5'-phosphoribosyl)acetamidine + L-Glutamate (R04463, EC 6.3.5.3). Catalysed by phosphoribosylformylglycinamidine synthase: CO695_11075.
  2-(Formamido)-N1-(5'-phosphoribosyl)acetamidine <=> Aminoimidazole ribotide. ATP + 2-(Formamido)-N1-(5'-phosphoribosyl)acetamidine <=> ADP + Orthophosphate + Aminoimidazole ribotide (R04208, EC 6.3.3.1). Catalysed by phosphoribosylformylglycinamidine cyclo-ligase: CO695_13405.
  Aminoimidazole ribotide <=> 5-Carboxyamino-1-(5-phospho-D-ribosyl)imidazole. ATP + Aminoimidazole ribotide + HCO3- <=> ADP + Orthophosphate + 5-Carboxyamino-1-(5-phospho-D-ribosyl)imidazole (R07404, EC 6.3.4.18). Catalysed by 5-(carboxyamino)imidazole ribonucleotide synthase: CO695_09520.
  5-Carboxyamino-1-(5-phospho-D-ribosyl)imidazole <=> 1-(5-Phospho-D-ribosyl)-5-amino-4-imidazolecarboxylate (R07405, EC 5.4.99.18). Catalysed by 5-(carboxyamino)imidazole ribonucleotide mutase: purE (CO695_09525).
  1-(5-Phospho-D-ribosyl)-5-amino-4-imidazolecarboxylate <=> 1-(5'-Phosphoribosyl)-5-amino-4-(N-succinocarboxamide)-imidazole. ATP + 1-(5-Phospho-D-ribosyl)-5-amino-4-imidazolecarboxylate + L-Aspartate <=> ADP + Orthophosphate + 1-(5'-Phosphoribosyl)-5-amino-4-(N-succinocarboxamide)-imidazole (R04591, EC 6.3.2.6). Catalysed by phosphoribosylaminoimidazole-succinocarboxamide synthase: CO695_13465.
  1-(5'-Phosphoribosyl)-5-amino-4-(N-succinocarboxamide)-imidazole <=> 1-(5'-Phosphoribosyl)-5-amino-4-imidazolecarboxamide. 1-(5'-Phosphoribosyl)-5-amino-4-(N-succinocarboxamide)-imidazole <=> Fumarate + 1-(5'-Phosphoribosyl)-5-amino-4-imidazolecarboxamide (R04559, EC 4.3.2.2). Catalysed by adenylosuccinate lyase: CO695_06945, CO695_12765.
  1-(5'-Phosphoribosyl)-5-amino-4-imidazolecarboxamide <=> 1-(5'-Phosphoribosyl)-5-formamido-4-imidazolecarboxamide. 10-Formyltetrahydrofolate + 1-(5'-Phosphoribosyl)-5-amino-4-imidazolecarboxamide <=> Tetrahydrofolate + 1-(5'-Phosphoribosyl)-5-formamido-4-imidazolecarboxamide (R04560, EC 2.1.2.3). Catalysed by phosphoribosylaminoimidazolecarboxamide formyltransferase / IMP cyclohydrolase: purH.
  5'-Phosphoribosylglycinamide <=> 5'-Phosphoribosyl-N-formylglycinamide. Formate + ATP + 5'-Phosphoribosylglycinamide <=> ADP + Orthophosphate + 5'-Phosphoribosyl-N-formylglycinamide (R06974, EC 6.3.1.21). Catalysed by phosphoribosylglycinamide formyltransferase 2: CO695_09110.
  (2S,3S)-3-Hydroxy-2-methylbutanoyl-CoA <=> 2-Methylacetoacetyl-CoA. (2S,3S)-3-Hydroxy-2-methylbutanoyl-CoA + NAD+ <=> 2-Methylacetoacetyl-CoA + NADH + H+ (R04203, EC 1.1.1.35). Catalysed by 3-hydroxyacyl-CoA dehydrogenase / enoyl-CoA hydratase / 3-hydroxybutyryl-CoA epimerase: CO695_11510; 3-hydroxyacyl-CoA dehydrogenase / enoyl-CoA hydratase / 3-hydroxybutyryl-CoA epimerase / enoyl-CoA isomerase: CO695_01990.
  (2S,3S)-3-Hydroxy-2-methylbutanoyl-CoA <=> 2-Methylbut-2-enoyl-CoA. (2S,3S)-3-Hydroxy-2-methylbutanoyl-CoA <=> 2-Methylbut-2-enoyl-CoA + H2O (R04204, EC 4.2.1.17). Catalysed by enoyl-CoA hydratase: CO695_03790; 3-hydroxyacyl-CoA dehydrogenase / enoyl-CoA hydratase / 3-hydroxybutyryl-CoA epimerase: CO695_11510; 3-hydroxyacyl-CoA dehydrogenase / enoyl-CoA hydratase / 3-hydroxybutyryl-CoA epimerase / enoyl-CoA isomerase: CO695_01990.
  2-Octaprenyl-6-methoxy-1,4-benzoquinone <=> 2-Octaprenyl-3-methyl-6-methoxy-1,4-benzoquinone. 2-Octaprenyl-6-methoxy-1,4-benzoquinone + S-Adenosyl-L-methionine <=> 2-Octaprenyl-3-methyl-6-methoxy-1,4-benzoquinone + S-Adenosyl-L-homocysteine (R04990). Catalysed by demethylmenaquinone methyltransferase / 2-methoxy-6-polyprenyl-1,4-benzoquinol methylase: CO695_02045.
  2-Octaprenyl-3-methyl-5-hydroxy-6-methoxy-1,4-benzoquinone <=> Ubiquinone-8. 2-Octaprenyl-3-methyl-5-hydroxy-6-methoxy-1,4-benzoquinone + S-Adenosyl-L-methionine <=> Ubiquinone-8 + S-Adenosyl-L-homocysteine (R05614, EC 2.1.1.64). Catalysed by 2-polyprenyl-6-hydroxyphenyl methylase / 3-demethylubiquinone-9 3-methyltransferase: CO695_11915.
  Very-long-chain acyl-CoA <=> Very-long-chain alpha-carboxyacyl-CoA. ATP + Very-long-chain acyl-CoA + HCO3- <=> ADP + Orthophosphate + Very-long-chain alpha-carboxyacyl-CoA (R13256, EC 6.4.1.-). Catalysed by acetyl-CoA/propionyl-CoA/long-chain acyl-CoA carboxylase, biotin carboxylase, biotin carboxyl carrier protein: CO695_12255.
  UDP-glucose <=> D-Glucose 1-phosphate. UTP + D-Glucose 1-phosphate <=> Diphosphate + UDP-glucose (R00289, EC 2.7.7.9). Catalysed by UTP--glucose-1-phosphate uridylyltransferase: galU (CO695_14140).
  D-Fructose <=> D-Fructose 6-phosphate. ATP + D-Fructose <=> ADP + D-Fructose 6-phosphate (R00760, EC 2.7.1.4). Catalysed by fructokinase: CO695_01485, CO695_06975.
  Sucrose <=> D-Fructose. Sucrose + H2O <=> D-Fructose + D-Glucose (R00801, EC 3.2.1.26). Catalysed by beta-fructofuranosidase: CO695_06960.
  Enzyme N6-(dihydrolipoyl)lysine + NAD+ <=> Enzyme N6-(lipoyl)lysine + NADH + H+ (R07618, EC 1.8.1.4). Catalysed by dihydrolipoyl dehydrogenase: lpdA.

Other genes on the map:
  CO695_03670: thiosulfate sulfurtransferase GlpE [K02439; EC 2.8.1.1]
  CO695_12585: phosphate acetyltransferase PlsX [K03621; EC 2.3.1.274]
  CO695_06365: SCP2 domain-containing protein [K24843]

Modules complete in this genome:
  Valine/isoleucine biosynthesis, pyruvate => valine / 2-oxobutanoate => isoleucine (M00019)
  Cysteine biosynthesis, serine => cysteine (M00021)
  Shikimate pathway, phosphoenolpyruvate + erythrose-4P => chorismate (M00022)
  Tryptophan biosynthesis, chorismate => tryptophan (M00023)
  Phenylalanine biosynthesis, chorismate => phenylpyruvate => phenylalanine (M00024)
  Riboflavin biosynthesis, plants and bacteria, GTP => riboflavin/FMN/FAD (M00125)
  C10-C20 isoprenoid biosynthesis, bacteria (M00364)
  Histidine biosynthesis, PRPP => histidine (M00026)
  Glyoxylate cycle (M00012)
  Menaquinone biosynthesis, chorismate (+ polyprenyl-PP) => menaquinol (M00116)
  Ubiquinone biosynthesis, prokaryotes, chorismate (+ polyprenyl-PP) => ubiquinol (M00117)
  Pantothenate biosynthesis, valine/L-aspartate => pantothenate (M00119)
  Threonine biosynthesis, aspartate => homoserine => threonine (M00018)
  Heme biosynthesis, plants and bacteria, glutamate => heme (M00121)
  C5 isoprenoid biosynthesis, non-mevalonate pathway (M00096)
  Leucine biosynthesis, 2-oxoisovalerate => 2-oxoisocaproate (M00432)
  Siroheme biosynthesis, glutamyl-tRNA => siroheme (M00846)
  Ubiquinone biosynthesis, O2-independent, prokaryotes, chorismate (+ polyprenyl-PP) => ubiquinol (M00989)
